GCA_000024945.1 (dienerlab/2026_strain_course): L-alanine biosynthesis I
Organism: an organism or community that the file does not name
3 reactions and 1 gene.

1. L-Leucine:2-oxoglutarate aminotransferase, EC 2.6.1.42
   2-Oxoglutarate + L-Leucine <-> L-Glutamate + 4MOP  (cytosol)
   Genes: CP001820_1_746
   KEGG R01090; MetaNetX MNXR96229

2. L-Valine:2-oxoglutarate aminotransferase, EC 2.6.1.42
   2-Oxoglutarate + L-Valine <-> L-Glutamate + 3-Methyl-2-oxobutanoate  (cytosol)
   Genes: CP001820_1_746
   KEGG R01214; MetaNetX MNXR96230

3. L-Isoleucine:2-oxoglutarate aminotransferase, EC 2.6.1.42
   2-Oxoglutarate + L-Isoleucine <-> L-Glutamate + 3MOP  (cytosol)
   Genes: CP001820_1_746
   KEGG R02199; MetaNetX MNXR96228